Respiratory chain in Helicobacter pylori 26695
Subsystem of iIT341_active (SystemsBioinformatics/ecmtool), a genome-scale metabolic model of Helicobacter pylori 26695. It holds 4 reactions and 22 genes.
The model file names no subsystems; reactions are grouped by the subsystem or pathway that their identifiers have in BiGG, VMH, KEGG or MetaCyc, so a group may be only a fragment of its pathway.

1. FRDO, EC 1.18.1.2
   Reduced ferredoxin + NADP+ → Oxidized ferredoxin + H+ + NADPH  (cytosol)
   MetaNetX MNXR99642

2. CYOO HP
   4 Ferrocytochrome c-553 [cytosol] + 5.98 H+ [cytosol] + O2 [cytosol] → 4 Ferricytochrome c-553 [cytosol] + 1.99 H2O [cytosol] + 2 H+ [extracellular space] + 0.005 Superoxide anion [cytosol]
   Genes: HP0147 and HP0146 and HP1227 and HP0144 and HP0145
   MetaNetX MNXR142716

3. BC10 new
   2 Ferricytochrome c-553 [cytosol] + 2 H+ [cytosol] + Menaquinol 6 [cytosol] → 2 Ferrocytochrome c-553 [cytosol] + 4 H+ [extracellular space] + Menaquinone 6 [cytosol]
   Genes: HP1540 and (HP1539 and fbcH [HP1538]) and HP1227
   MetaNetX MNXR138108

4. NDH 1
   3 H+ [cytosol] + Menaquinone 6 [cytosol] + NADPH [cytosol] → 2 H+ [extracellular space] + Menaquinol 6 [cytosol] + NADP+ [cytosol]
   Genes: HP1273 and HP1272 and HP1271 and HP1260 and HP1269 and HP1261 and HP1264 and HP1266 and HP1270 and HP1262 and HP1267 and HP1265 and HP1263 and HP1268
   MetaNetX MNXR101927